Mada106 (Talon-Jost/SynCom): L-histidine degradation VI
Organism: an organism or community that the file does not name
3 reactions and 3 genes.

reaction | equation | compartment | EC | gene rule | PMID
L-histidine ammonia-lyase (urocanate-forming) | L-Histidine => NH3 + Urocanate | cytosol | 4.3.1.3 | gnl_DSMZ_unitig_0_quiver_consensus_601711_603219 | -
4,5-Dihydro-4-oxo-5-imidazolepropanoate hydro-lyase | H2O + Urocanate => H+ + 4-Imidazolone-5-propanoate | cytosol | 4.2.1.49 | gnl_DSMZ_unitig_0_quiver_consensus_603300_604955 | -
4-imidazolone-5-propanoate amidohydrolase | H2O + H+ + 4-Imidazolone-5-propanoate => N-Formimino-L-glutamate | cytosol | 3.5.2.7 | gnl_DSMZ_unitig_0_quiver_consensus_606076_607056 | -

Genes: gnl_DSMZ_unitig_0_quiver_consensus_601711_603219, gnl_DSMZ_unitig_0_quiver_consensus_606076_607056, gnl_DSMZ_unitig_0_quiver_consensus_603300_604955